Organism: Escherichia coli
Category: Metabolic

Summary
Phospholipids are membrane components in E. coli. The major phospholipids of E. coli are phosphatidylethanolamine, phosphatidylglycerol and cardiolipin. All phospholipids contain sn-glycerol-3-phosphate esterified with fatty acids at the sn-1 and sn-2 positions. The reaction starts from a glycerone phosphate (dihydroxyacetone phosphate) produced in glycolysis. The glycerone phosphate is transformed to a sn-glycerol 3-phosphate (glycerol 3 phosphate) by NADPH driven glycerol-3-phosphate dehydrogenase. Sn-glycerol 3-phosphate is transformed to a 1-acyl-sn-glycerol 3-phosphate(1-oleyl-2-lyso-phosphatidate , 1-palmitoylglycerol 3-phosphate , 1-stearoyl-sn-glycerol 3-phosphate). This can be achieve by a sn-glycerol-3-phosphate 1-0-acyltransferase that interacts either with a long-chain acyl-CoA or with an acyl-[acp]. The 1-acyl-sn-glycerol 3-phosphate is transformed into a 1,2-diacyl-sn-glycerol 3-phosphate through a 1-acylglycerol-3-phosphate O-acyltransferase. This compound is then converted into a CPD-diacylglycerol through a CTP (phosphatidate cytididyltransferase. CPD-diacylglycerol can be transformed either to a L-1-phosphatidylserine or a L-1-phosphatidylglycerol-phosphate through a phosphatidylserine synthase or a phosphatidylglycerophosphate synthase respectively. The L-1-phosphatidylserine transforms into L-1-phosphatidylethanolamine through a phosphatidylserine decarboxylase, o the other hand L-1-phosphatidylglycerol-phosphate gets transformed into a L-1-phosphatidyl-glycerol through a phosphatidylglycerophosphatase. These 2 products combines produce a cardiolipin and a ethanolamine. The L-1 phosphatidyl-glycerol can also interact with cardiolipin synthase resulting in a glycerol and a cardiolipin.

References
PMID 26443744

Pathway: Phospholipid Biosynthesis CL(15:0cyclo/18:1(9Z)/19:0cycw8/15:0cyclo) (PW755550)